One subsystem of new_model_v3 (LewisLabUCSD/celegans_reconciliation), a genome-scale metabolic model of an organism or community that the file does not name: 16 reactions and 24 genes.

- L-Asparagine + Reduced glutathione -> Cys-Gly + L-glutamyl-asparagine in the cytosol. RXN909_236_c (EC 2.3.2.2), encoded by (C53D5.5) or (Y7A9A.1) or (T19H12.6) or (T03D8.6). proteins: C53D5.5, Y7A9A.1, T19H12.6, MONOMER909-991
- Reduced glutathione + RX -> HX + glutathione-toxin conjugate in the cytosol. Glutathione transferase (EC 2.5.1.18), encoded by (D2024.7) or (ZK1320.1) or (R107.70) or (R107.70) or (K08F4.116) or (K08F4.7) or (R03D7.6) or (K08F4.6) or (K08F4.118) or (K08F4.11) or (F11G11.3) or (F11G11.2) or (F11G11.1) or (R107.7) or (C29E4.7) or (C29E4.7) or (K08F4.74) or (K08F4.63) or (K08F4.65). PMID 9512531, 20174640, 20855423, 19023415, 17989133, 20096764, 18358814. proteins: D2024.7, ZK1320.1, Y45G12C.2, R07B1.4, K08F4.7, R03D7.6, K08F4.6, F35E8.8, K08F4.11, F11G11.3, F11G11.2, F11G11.1, R107.7, 
                        C29E4.7, F13A7.10, T28A11.11, F37F2.3
- H+ + L-Alanine + Reduced glutathione -> Cys-Gly + Gamma-L-glutamyl-D-alanine in the cytosol. RXN909_232_c (EC 2.3.2.2), encoded by (C53D5.5) or (Y7A9A.1) or (T19H12.6) or (T03D8.6). proteins: C53D5.5, Y7A9A.1, T19H12.6, MONOMER909-991
- Reduced glutathione + RX -> HX + glutathione-toxin conjugate in the mitochondrion. Glutathione transferase (EC 2.5.1.18), encoded by (D2024.7) or (K08F4.7) or (R03D7.6) or (F11G11.3) or (F11G11.2) or (K08F4.63). PMID 9512531, 20174640, 20096764, 18358814, 17989133. proteins: D2024.7, K08F4.7, R03D7.6, F11G11.3, F11G11.2, T28A11.11
- Glycine + L-Cysteine -> H2O + Cys-Gly in the cytosol. L-cysteinylglycine dipeptidase (EC 3.4.11.1), encoded by (ZK353.6) or (W07G4.4). proteins: ZK353.6, W07G4.4
- Glycine + L-Cysteine -> H2O + Cys-Gly in the mitochondrion. L-cysteinylglycine dipeptidase (EC 3.4.11.1), encoded by W07G4.4. proteins: W07G4.4
- H+ + L-Glutamine + Reduced glutathione -> Cys-Gly + L-glutamyl-glutamine in the cytosol. RXN909_234_c (EC 2.3.2.2), encoded by (C53D5.5) or (Y7A9A.1) or (T19H12.6) or (T03D8.6). proteins: C53D5.5, Y7A9A.1, T19H12.6, MONOMER909-991
- H+ + L-Methionine + Reduced glutathione -> Cys-Gly + L-glutamyl-methionine in the cytosol. RXN909_235_c (EC 2.3.2.2), encoded by (C53D5.5) or (Y7A9A.1) or (T19H12.6) or (T03D8.6). proteins: C53D5.5, Y7A9A.1, T19H12.6, MONOMER909-991
- H+ + L-Cysteine + Reduced glutathione -> Cys-Gly + gamma-L-Glutamyl-L-cysteine in the cytosol. RXN909_233_c (EC 2.3.2.2), encoded by (C53D5.5) or (Y7A9A.1) or (T19H12.6) or (T03D8.6). proteins: C53D5.5, Y7A9A.1, T19H12.6, MONOMER909-991
- H+ + L-Serine + Reduced glutathione -> Cys-Gly + L-glutamyl-Serine in the cytosol. RXN909_242_c (EC 2.3.2.2), no gene assigned.
- oxidized glutaredoxin + 2 e(-) -> reduced glutaredoxin in the cytosol. GLUTAREDOXIN_RXN_c, no gene assigned.
- 2 Reduced glutathione + Hydrogen peroxide -> 2 H2O + Oxidized glutathione in the mitochondrion. glutathione peroxidase (EC 1.11.1.9), encoded by F55A3.5. proteins: F55A3.5
- Nicotinamide adenine dinucleotide phosphate - reduced + 2 monodehydroascorbate -> 3 H+ + Nicotinamide adenine dinucleotide phosphate + 2 L-Ascorbate in the cytosol. monodehydroascorbate reductase (NADPH) (EC 1.6.5.4), no gene assigned.
- 5 H+ + O2 + L-Ascorbate -> 2 H2O + monodehydroascorbate in the cytosol. RXN_3541_c (EC 1.10.3.3), no gene assigned.
- 2 monodehydroascorbate -> 3 H+ + L-Ascorbate + Dehydroascorbate in the cytosol. RXN_3523_c, no gene assigned. Spontaneous reaction
- 4 H+ + Hydrogen peroxide + 2 L-Ascorbate -> 2 H2O + 2 monodehydroascorbate in the cytosol. RXN_3521_c (EC 1.11.1.11), no gene assigned.

Subsystem: glutathione metabolism